AGORA2 Helicobacter bilis ATCC 43879: Thiamine metabolism
Organism: Helicobacter bilis ATCC 43879
7 reactions and 9 genes.
Reactions are grouped by the subsystem they have in other AGORA2 strains.

1. 4-amino-5-hydroxymethyl-2-methylpyrimidine synthetase
   5-amino-1-(5-phospho-D-ribosyl)imidazole + H2O -> 4-Amino-5-hydroxymethyl-2-methylpyrimidine + glycolaldehyde + 0.5 O2 + phosphate  (cytoplasm)
   Genes: 613026.4.peg.1790
   MetaNetX MNXR80464

2. 4-amino-2-methyl-5-phosphomethylpyrimidine synthetase
   5-amino-1-(5-phospho-D-ribosyl)imidazole + S-Adenosyl-L-methionine -> 4-Amino-2-methyl-5-phosphomethylpyrimidine + carbon monoxide + 5-Deoxyadenosine + Formate + 2 H+ + L-methionine  (cytoplasm)
   Genes: 613026.4.1790_16.peg

3. Thiazole synthase
   1-deoxy-D-xylulose 5-phosphate + Iminoglycine + Thiocarboxy-[ThiS protein] <-> 2-[(2R,5Z)-2-Carboxy-4-methylthiazol-5(2H)-ylidene]ethyl phosphate + 2 H2O + H+ + [ThiS protein]  (cytoplasm)
   Genes: 613026.4.708.peg

4. thiazole phosphate synthesis
   ATP + L-cysteine + 1-deoxy-D-xylulose 5-phosphate + L-tyrosine -> 4-Hydroxy-benzyl alcohol + 4-Methyl-5-(2-phosphoethyl)-thiazole + L-alanine + AMP + CO2 + H2O + H+ + Diphosphate  (cytoplasm)
   Genes: 613026.4.peg.1295 and 613026.4.peg.2056 and 613026.4.peg.708
   MetaNetX MNXR69971

5. thiamine-phosphate diphosphorylase, EC 2.5.1.3
   2-Methyl-4-amino-5-hydroxymethylpyrimidine diphosphate + 4-Methyl-5-(2-phosphoethyl)-thiazole + H+ -> Diphosphate + Thiamin monophosphate  (cytoplasm)
   Genes: 613026.4.peg.1906
   MetaNetX MNXR55960

6. thiamine-phosphate kinase, EC 2.7.4.16
   ATP + Thiamin monophosphate -> ADP + Thiamine diphosphate  (cytoplasm)
   Genes: 613026.4.peg.2146

7. Thiamine-phosphate diphosphorylase
   2-Methyl-4-amino-5-hydroxymethylpyrimidine diphosphate + 4-Methyl-5-[2-(phosphonooxy)ethyl]-1,3-thiazole-2-carboxylate + 2 H+ <-> CO2 + Diphosphate + Thiamin monophosphate  (cytoplasm)
   Genes: 613026.4.1906_5.peg

Genes: 613026.4.peg.1790, 613026.4.1790_16.peg, 613026.4.708.peg, 613026.4.peg.1295, 613026.4.peg.2056, 613026.4.peg.708, 613026.4.peg.2146, 613026.4.peg.1906, 613026.4.1906_5.peg